One subsystem of Generated by homology with MetaCyc database (JunGeng/Microbiota-D3), a genome-scale metabolic model of Dorea longicatena DSM 13814: 8 reactions and 8 genes.

1. 6-phosphofructokinase;6-phosphofructose kinase, EC 2.7.1.11
   ATP + beta-D-fructofuranose 6-phosphate -> ADP + beta-D-fructose 1,6-bisphosphate + H+  (system)
   Genes: pfkA

2. fructose-bisphosphate aldolase;fructose-1,6-bisphosphate aldolase;D-fructose-1,6-bisphosphate D-glyceraldehyde-3-phosphate-lyase (glycerone-phosphate-forming);fructose bisphosphate aldolase;D-fructose 1,6-bisphosphate aldolase, EC 4.1.2.13
   beta-D-fructose 1,6-bisphosphate <-> glycerone phosphate + D-glyceraldehyde 3-phosphate  (system)
   Genes: fba

3. triose phosphate isomerase;D-glyceraldehyde-3-phosphate aldose-ketose-isomerase;triosephosphate isomerase;triose-phosphate isomerase, EC 5.3.1.1
   D-glyceraldehyde 3-phosphate <-> glycerone phosphate  (system)
   Genes: tpiA or NQ508_RS07785 or tpiA

4. glyceraldehyde-3-phosphate dehydrogenase;NAD-dependent glyceraldehyde-3-phosphate dehydrogenase;NAD+-dependent glyceraldehyde-3-phosphate dehydrogenase;glyceraldehyde 3-phosphate dehydrogenase, EC 1.2.1.12
   D-glyceraldehyde 3-phosphate + NAD+ + phosphate <-> 3-phospho-D-glyceroyl-phosphate + NADH + H+  (system)
   Genes: gap or gap

5. phosphoglycerate kinase;3-phosphoglycerate kinase, EC 2.7.2.3
   ATP + 3-phospho-D-glycerate <-> ADP + 3-phospho-D-glyceroyl-phosphate  (system)
   Genes: NQ508_RS07785 or tpiA

6. 2,3-bisphosphoglycerate-independent phosphoglycerate mutase;2,3-bisphosphoglycerate-dependent phosphoglycerate mutase;cofactor-independent phosphoglycerate mutase, EC 5.4.2.12
   2-phospho-D-glycerate <-> 3-phospho-D-glycerate  (system)
   Genes: gpmI

7. enolase;phosphoglycerate enolase;phosphopyruvate hydratase, EC 4.2.1.11
   2-phospho-D-glycerate <-> phosphoenolpyruvate + H2O  (system)
   Genes: eno or eno

8. pyruvate kinase, EC 2.7.1.40
   ADP + phosphoenolpyruvate + H+ -> ATP + pyruvate  (system)
   Genes: pyk

Subsystem: glycolysis IV (plant cytosol)